Viral life cycle - HIV-1 - Alteromonas stellipolaris LMG 21861
KEGG pathway asq03250
Organism: Alteromonas stellipolaris LMG 21861 (Prokaryotes > Bacteria > other Gammaproteobacteria > Alteromonas)
Projected from a reference pathway through KEGG orthologs, so not all of it need apply to this organism.
Class: Genetic Information Processing > Information processing in viruses

[Genes]
* AVL57_04485: peptidylprolyl isomerase [K03767; EC 5.2.1.8]
